Cardiolipin Biosynthesis CL(18:4(6Z,9Z,12Z,15Z)/18:0/16:0/20:3(11Z,14Z,17Z)) (SMP0660041)

Organism: Rattus norvegicus
Category: Metabolite Pathway / Metabolic
Propagated by homology from SMP0219457

Description:
Cardiolipin (CL) is an important component of the inner mitochondrial membrane where it constitutes about 20% of the total lipid composition. It is essential for the optimal function of numerous enzymes that are involved in mitochondrial energy metabolism (Wikipedia). Cardiolipin biosynthesis occurs mainly in the mitochondria, but there also exists an alternative synthesis route for CDP-diacylglycerol that takes place in the endoplasmic reticulum. This second route may supplement this pathway. All membrane-localized enzymes are coloured dark green in the image. First, dihydroxyacetone phosphate (or glycerone phosphate) from glycolysis is used by the cytosolic enzyme glycerol-3-phosphate dehydrogenase [NAD(+)] to synthesize sn-glycerol 3-phosphate. Second, the mitochondrial outer membrane enzyme glycerol-3-phosphate acyltransferase esterifies an acyl-group to the sn-1 position of sn-glycerol 3-phosphate to form 1-acyl-sn-glycerol 3-phosphate (lysophosphatidic acid or LPA). Third, the enzyme 1-acyl-sn-glycerol-3-phosphate acyltransferase converts LPA into phosphatidic acid (PA or 1,2-diacyl-sn-glycerol 3-phosphate) by esterifying an acyl-group to the sn-2 position of the glycerol backbone. PA is then transferred to the inner mitochondrial membrane to continue cardiolipin synthesis. Fourth, magnesium-dependent phosphatidate cytidylyltransferase catalyzes the conversion of PA into CDP-diacylglycerol. Fifth, CDP-diacylglycerol--glycerol-3-phosphate 3-phosphatidyltransferase synthesizes phosphatidylglycerophosphate (PGP). Sixth, phosphatidylglycerophosphatase and protein-tyrosine phosphatase dephosphorylates PGP to form phosphatidylglycerol (PG). Last, cardiolipin synthase catalyzes the synthesis of cardiolipin by transferring a phosphatidyl group from a second CDP-diacylglycerol to PG. It requires a divalent metal cation cofactor.

References:
PMID 15057822, PMID 22673903, PMID 15489334, PMID 15632090